AGORA2 Escherichia coli 2850750: Terpenoid backbone biosynthesis
Organism: Escherichia coli 2850750
20 reactions and 16 genes.

reaction | equation | compartment | EC | gene rule | PMID
1-deoxy-D-xylulose 5-phosphate synthase | Glyceraldehyde 3-phosphate + H+ + Pyruvate → CO2 + 1-deoxy-D-xylulose 5-phosphate | cytosol | 4.1.3.37 | 1116019.3.633.peg | -
1-deoxy-D-xylulose reductoisomerase, reversible | 1-deoxy-D-xylulose 5-phosphate + H+ + NADPH ⇌ 2-C-methyl-D-erythritol 4-phosphate + NADP+ | cytosol | 1.1.1.267 | EC2850750_RS01935 or WP_001713922.1 | -
2-C-methyl-D-erythritol 4-phosphate cytidylyltransferase | 2-C-methyl-D-erythritol 4-phosphate + CTP + H+ → 4-(cytidine 5-diphospho)-2-C-methyl-D-erythritol + Diphosphate | cytosol | 2.7.7.60 | WP_000246138.1 or EC2850750_RS16475 | -
4-(cytidine 5-diphospho)-2-C-methyl-D-erythritol kinase | 4-(cytidine 5-diphospho)-2-C-methyl-D-erythritol + ATP → 2-phospho-4-(cytidine 5-diphospho)-2-C-methyl-D-erythritol + ADP + H+ | cytosol | 2.7.1.148 | EC2850750_RS07990 | -
2-C-methyl-D-erythritol 2,4-cyclodiphosphate synthase | 2-phospho-4-(cytidine 5-diphospho)-2-C-methyl-D-erythritol → 2-C-methyl-D-erythritol 2,4-cyclodiphosphate + CMP | cytosol | 4.6.1.12 | EC2850750_RS16470 or WP_001219242.1 | -
2C-methyl-D-erythritol 2,4 cyclodiphosphate dehydratase | 2-C-methyl-D-erythritol 2,4-cyclodiphosphate + NADH → 1-hydroxy-2-methyl-2-(E)-butenyl 4-diphosphate + H2O + NAD+ | cytosol | 1.17.7.1 | EC2850750_RS15125 | -
1-hydroxy-2-methyl-2-(E)-butenyl 4-diphosphate reductase (dmpp) | 1-hydroxy-2-methyl-2-(E)-butenyl 4-diphosphate + H+ + NADH → Dimethylallyl diphosphate + H2O + NAD+ | cytosol | 1.17.1.2 | EC2850750_RS01195 or WP_001455789.1 | -
Dimethylallyl-diphosphate:aspulvinone-E dimethylallyltransferase | Aspulvinone E + 2 Dimethylallyl diphosphate ⇌ Aspulvinone H + 2 Diphosphate | cytosol | - | EC2850750_RS23880 | -
4-hydroxy-3-methylbut-2-enyl diphosphate reductase (NADP), reversible | 1-hydroxy-2-methyl-2-(E)-butenyl 4-diphosphate + H+ + NADPH ⇌ Dimethylallyl diphosphate + H2O + NADP+ | cytosol | 1.17.1.2 | EC2850750_RS01195 or WP_001455789.1 | -
dimethylallyl-diphosphate:leachianone-G 2-dimethylallyltransferase | Dimethylallyl diphosphate + Leachianone G ⇌ Diphosphate + Sophoraflavanone G | cytosol | - | EC2850750_RS24675 | -
dimethylallyl-diphosphate:naringenin 8-dimethylallyltransferase | Dimethylallyl diphosphate + Naringenin ⇌ Flavaprenin + Diphosphate | cytosol | - | EC2850750_RS23295 | -
1-hydroxy-2-methyl-2-(E)-butenyl 4-diphosphate reductase (ipdp) | 1-hydroxy-2-methyl-2-(E)-butenyl 4-diphosphate + H+ + NADH → H2O + Isopentenyl diphosphate + NAD+ | cytosol | 1.17.1.2 | WP_001455789.1 or EC2850750_RS01195 | -
geranylgeranyltranstransferase | 2-trans,6-trans,10-trans-geranylgeranyl diphosphate(3-) + Isopentenyl diphosphate → all-trans-Pentaprenyl diphosphate + Diphosphate | cytosol | 2.5.1.81 | EC2850750_RS19525 | -
trans-pentaprenyltranstransferase | Isopentenyl diphosphate + all-trans-Pentaprenyl diphosphate → all-trans-Hexaprenyl diphosphate + Diphosphate | cytosol | 2.5.1.90 | EC2850750_RS19525 | -
trans-hexaprenyltranstransferase | all-trans-Hexaprenyl diphosphate + Isopentenyl diphosphate → all-trans-Heptaprenyl diphosphate + Diphosphate | cytosol | 2.5.1.30 | EC2850750_RS19525 | -
all-trans-Heptaprenyltransferase | all-trans-Heptaprenyl diphosphate + Isopentenyl diphosphate → all-trans-Octaprenyl diphosphate + Diphosphate | cytosol | 2.5.1.90 | EC2850750_RS19525 | -
prenyl transferase | Farnesyl diphosphate + 4 Isopentenyl diphosphate → all-trans-Heptaprenyl diphosphate + 4 Diphosphate | cytosol | 2.5.1.30 | - | -
isopentenyl-diphosphateNAD(P)+ oxidoreductase | 1-hydroxy-2-methyl-2-(E)-butenyl 4-diphosphate + H+ + NADPH → H2O + Isopentenyl diphosphate + NADP+ | cytosol | 1.17.1.2 | WP_001455789.1 or EC2850750_RS01195 | -
S-prenyl-L-cysteine:oxygen oxidoreductase | H2O + O2 + Prenyl-L-cysteine → L-cysteine + Hydrogen peroxide + Prenal | cytosol | - | WP_001463874.1 | -
solanesyl-diphosphate:4-hydroxybenzoate nonaprenyltransferase | 4-hydroxybenzoate + all-trans-Nonaprenyl diphosphate; solanesyl diphosphate ⇌ Nonaprenyl-4-hydroxybenzoate + Diphosphate | cytosol | - | EC2850750_RS23880 | -